Cardiolipin Biosynthesis CL(i-14:0/i-16:0/17:0/18:2(9Z,11Z)) (PW603309)

Organism: Bos taurus
Category: Metabolic
Propagated by homology from PW463379

Description
Cardiolipin (CL) is an important component of the inner mitochondrial membrane where it constitutes about 20% of the total lipid composition. It is essential for the optimal function of numerous enzymes that are involved in mitochondrial energy metabolism (Wikipedia). Cardiolipin biosynthesis occurs mainly in the mitochondria, but there also exists an alternative synthesis route for CDP-diacylglycerol that takes place in the endoplasmic reticulum. This second route may supplement this pathway. All membrane-localized enzymes are coloured dark green in the image. First, dihydroxyacetone phosphate (or glycerone phosphate) from glycolysis is used by the cytosolic enzyme glycerol-3-phosphate dehydrogenase [NAD(+)] to synthesize sn-glycerol 3-phosphate. Second, the mitochondrial outer membrane enzyme glycerol-3-phosphate acyltransferase esterifies an acyl-group to the sn-1 position of sn-glycerol 3-phosphate to form 1-acyl-sn-glycerol 3-phosphate (lysophosphatidic acid or LPA). Third, the enzyme 1-acyl-sn-glycerol-3-phosphate acyltransferase converts LPA into phosphatidic acid (PA or 1,2-diacyl-sn-glycerol 3-phosphate) by esterifying an acyl-group to the sn-2 position of the glycerol backbone. PA is then transferred to the inner mitochondrial membrane to continue cardiolipin synthesis. Fourth, magnesium-dependent phosphatidate cytidylyltransferase catalyzes the conversion of PA into CDP-diacylglycerol. Fifth, CDP-diacylglycerol--glycerol-3-phosphate 3-phosphatidyltransferase synthesizes phosphatidylglycerophosphate (PGP). Sixth, phosphatidylglycerophosphatase and protein-tyrosine phosphatase dephosphorylates PGP to form phosphatidylglycerol (PG). Last, cardiolipin synthase catalyzes the synthesis of cardiolipin by transferring a phosphatidyl group from a second CDP-diacylglycerol to PG. It requires a divalent metal cation cofactor.

Reactions among these elements
1. Dihydroxyacetone phosphate + NADH => Glycerol 3-phosphate + NAD; catalysed by Glycerol-3-phosphate dehydrogenase [NAD(+)], cytoplasmic (GPD1)
2. Isotetradecanoyl-CoA + Glycerol 3-phosphate => Coenzyme A + LysoPA(i-14:0/0:0); catalysed by Glycerol-3-phosphate acyltransferase
3. LysoPA(i-14:0/0:0) + Isohexadecanoyl-CoA => PA(i-14:0/i-16:0) + Coenzyme A; catalysed by 1-Acyl-sn-glycerol-3-phosphate acyltransferase epsilon
4. Cytidine triphosphate + PA(i-14:0/i-16:0) => Pyrophosphate + CDP-DG(i-14:0/i-16:0); catalysed by Phosphatidate cytidylyltransferase 2
5. CDP-DG(i-14:0/i-16:0) + Glycerol 3-phosphate => PGP(i-14:0/i-16:0) + Cytidine monophosphate; catalysed by CDP-diacylglycerol--glycerol-3-phosphate 3-phosphatidyltransferase, mitochondrial

Proteins
Glycerol-3-phosphate dehydrogenase [NAD(+)], cytoplasmic (GPD1, Q5EA88); Glycerol-3-phosphate dehydrogenase [NAD(+)], cytoplasmic (GPD1, Q2HJE6); Phosphatidate cytidylyltransferase 2 (CDS2, A0JNC1); CDP-diacylglycerol--glycerol-3-phosphate 3-phosphatidyltransferase, mitochondrial (PGS1, Q2KJ28); Glycerol-3-phosphate acyltransferase; 1-Acyl-sn-glycerol-3-phosphate acyltransferase epsilon; Phosphatidylglycerophosphatase and protein-tyrosine phosphatase 1; Cardiolipin synthase

Genes in the diagram
GPAM, AGPAT4, PTPMT1, CRLS1

Metabolites
CDP-DG(i-14:0/i-16:0); Coenzyme A; Cytidine monophosphate; Cytidine triphosphate; Dihydroxyacetone phosphate; Glycerol 3-phosphate; Hydrogen Ion; Isohexadecanoyl-CoA; Isotetradecanoyl-CoA; LysoPA(i-14:0/0:0); NAD; NADH; PA(i-14:0/i-16:0); PG(16:0/16:0); PGP(i-14:0/i-16:0); Phosphate; Pyrophosphate; Water